AGORA 1.03 Bacteroides intestinalis 341, DSM 17393: Lipopolysaccharide biosynthesis
Organism: Bacteroides intestinalis 341, DSM 17393
30 reactions and 12 genes.

1. 3-deoxy-D-manno-octulosonic-acid 8-phosphate synthease, reversible
   D-Arabinose 5-phosphate + H2O + Phosphoenolpyruvate <=> 3-Deoxy-D-manno-octulosonate 8-phosphate + phosphate  (cytosol)
   Genes: 471870.8.peg.4002

2. 3-deoxy-manno-octulosonate-8-phosphatase, EC 3.1.3.45
   H2O + 3-Deoxy-D-manno-octulosonate 8-phosphate => 3-Deoxy-D-manno-2-octulosonate + phosphate  (cytosol)
   Genes: 471870.8.peg.1405 or 471870.8.peg.2959

3. 3-deoxy-manno-octulosonate cytidylyltransferase, EC 2.7.7.38
   CTP + 3-Deoxy-D-manno-2-octulosonate => CMP-3-deoxy-D-manno-octulosonate + Diphosphate  (cytosol)
   Genes: 471870.8.peg.2112

4. 3-deoxy-D-manno-octulosonic acid transferase
   CMP-3-deoxy-D-manno-octulosonate + KDO-lipid IV(A) <=> CMP + H+ + KDO(2)-lipid IV(A)  (cytosol)
   Genes: 471870.8.peg.1644

5. Endotoxin Synthesis (lauroyl transferase), EC 2.3.1.241
   Dodecanoyl-ACP (n-C12:0ACP) + KDO(2)-lipid IV(A) => acyl carrier protein + KDO(2)-lipid IV(A) with laurate  (cytosol)
   Genes: 471870.8.peg.288

6. Endotoxin Synthesis (myristoyl transferase), EC 2.3.1.243
   KDO(2)-lipid IV(A) with laurate + Myristoyl-ACP (n-C14:0ACP) => acyl carrier protein + KDO(2)-lipid (A)  (cytosol)

7. heptosyltransferase I (LPS core synthesis), EC 2.4
   ADP-L-glycero-D-manno-heptose + KDO(2)-lipid (A) => ADP + H+ + heptosyl-kdo2-lipidA  (cytosol)

8. heptosyltransferase II (LPS core synthesis), EC 2
   ADP-L-glycero-D-manno-heptose + heptosyl-kdo2-lipidA => ADP + H+ + heptosyl-heptosyl-kdo2-lipidA  (cytosol)

9. LPS heptose kinase I (LPS core synthesis)
   ATP + heptosyl-heptosyl-kdo2-lipidA => ADP + H+ + phospho-heptosyl-heptosyl-kdo2-lipidA  (cytosol)

10. heptosyltransferase III (LPS core synthesis)
   ADP-L-glycero-D-manno-heptose + phospho-heptosyl-heptosyl-kdo2-lipidA => ADP + H+ + heptosyl-phospho-heptosyl-heptosyl-kdo2-lipidA  (cytosol)

11. LPS heptose kinase II (LPS core synthesis)
   ATP + heptosyl-phospho-heptosyl-heptosyl-kdo2-lipidA => ADP + H+ + phospho-heptosyl-phospho-heptosyl-heptosyl-kdo2-lipidA  (cytosol)

12. 3-deoxy-D-manno-octulosonic acid transferase III (LPS core biosynthesis)
   CMP-3-deoxy-D-manno-octulosonate + phospho-heptosyl-phospho-heptosyl-heptosyl-kdo2-lipidA => CMP + H+ + kdo-phospho-heptosyl-phospho-heptosyl-heptosyl-kdo2-lipidA  (cytosol)

13. rhamnosyltransferase I (LPS core biosynthesis)
   dTDP-L-rhamnose + kdo-phospho-heptosyl-phospho-heptosyl-heptosyl-kdo2-lipidA => dTDP + H+ + inner core oligosaccharide lipid A (E coli)  (cytosol)

14. glucosyltransferase I (LPS core synthesis)
   inner core oligosaccharide lipid A (E coli) + UDPglucose => glucosyl-inner core oligosaccharide lipid A + H+ + UDP  (cytosol)

15. galactosyltransferase I (LPS core synthesis)
   glucosyl-inner core oligosaccharide lipid A + UDPglucose => galactosyl-glucosyl-inner core oligosaccharide lipid A + H+ + UDP  (cytosol)

16. glucosyltransferase II (LPS core synthesis)
   galactosyl-glucosyl-inner core oligosaccharide lipid A + UDPglucose => glucosyl-galactosyl-glucosyl-inner core oligosaccharide lipid A + H+ + UDP  (cytosol)

17. glucosyltransferase III (LPS core synthesis)
   glucosyl-galactosyl-glucosyl-inner core oligosaccharide lipid A + UDPglucose => glucosyl-glucosyl-galactosyl-glucosyl-inner core oligosaccharide lipid A + H+ + UDP  (cytosol)

18. heptosyltransferase IV (LPS core synthesis), EC 2.4.1.56
   ADP-L-glycero-D-manno-heptose + glucosyl-glucosyl-galactosyl-glucosyl-inner core oligosaccharide lipid A => ADP + core oligosaccharide lipid A + H+  (cytosol)

19. 3-deoxy-D-manno-octulosonic acid transferase, EC 2.4.99.12
   CMP-3-deoxy-D-manno-octulosonate + 2,3,23-Tetrakis(beta-hydroxymyristoyl)-D-glucosaminyl-1,6-beta-D-glucosamine 1,4-bisphosphate => CMP + H+ + KDO-lipid IV(A)  (cytosol)
   Genes: 471870.8.peg.1644

20. sedoheptulose 7-phosphate isomerase (reversible)
   Sedoheptulose 7-phosphate <=> D-Glycero-D-manno-heptose 7-phosphate  (cytosol)

21. D-glycero-D-manno-heptose 7-phosphate kinase
   ATP + D-Glycero-D-manno-heptose 7-phosphate => ADP + D-Glycero-D-manno-heptose 1,7-bisphosphate + H+  (cytosol)

22. D-glycero-D-manno-heptose 1,7-bisphosphate phosphatase
   D-Glycero-D-manno-heptose 1,7-bisphosphate + H2O => D-Glycero-D-manno-heptose 1-phosphate + phosphate  (cytosol)

23. D-glycero-D-manno-hepose 1-phosphate adenyltransferase, EC 2.7.7.70
   ATP + D-Glycero-D-manno-heptose 1-phosphate + H+ => ADP-D-glycero-D-manno-heptose + Diphosphate  (cytosol)

24. ADP-D-glycero-D-manno-heptose epimerase, EC 5.1.3.20
   ADP-D-glycero-D-manno-heptose => ADP-L-glycero-D-manno-heptose  (cytosol)

25. dTDP-4-dehydrorhamnose reductase, reversible
   dTDP-4-dehydro-6-deoxy-L-mannose(2-) + H+ + NADPH <=> dTDP-L-rhamnose + NADP+  (cytosol)
   Genes: 471870.8.peg.2134 or 471870.8.peg.2997

26. UDP-3-O-acetylglucosamine deacetylase, EC 3.5.1.108
   H2O + UDP-3-O-(3-hydroxytetradecanoyl)-N-acetylglucosamine => acetate + UDP-3-O-(3-hydroxytetradecanoyl)-D-glucosamine  (cytosol)

27. UDP-3-O-(3-hydroxymyristoyl)glucosamine acyltransferase, EC 2.3.1.191
   (R)-3-Hydroxytetradecanoyl-[acyl-carrier protein] + UDP-3-O-(3-hydroxytetradecanoyl)-D-glucosamine => acyl carrier protein + H+ + UDP-2,3-bis(3-hydroxytetradecanoyl)glucosamine  (cytosol)
   Genes: 471870.8.peg.4153

28. Lipid A disaccaride synthase, EC 2.4.1.182
   2,3-Bis(3-hydroxytetradecanoyl)-beta-D-glucosaminyl 1-phosphate + UDP-2,3-bis(3-hydroxytetradecanoyl)glucosamine => H+ + Lipid A Disaccharide + UDP  (cytosol)
   Genes: 471870.8.peg.4278

29. Tetraacyldisaccharide 4kinase, EC 2.7.1.130
   ATP + Lipid A Disaccharide => ADP + H+ + 2,3,23-Tetrakis(beta-hydroxymyristoyl)-D-glucosaminyl-1,6-beta-D-glucosamine 1,4-bisphosphate  (cytosol)
   Genes: 471870.8.peg.3099

30. UDP-sugar hydrolase, EC 3.6.1.54
   H2O + UDP-2,3-bis(3-hydroxytetradecanoyl)glucosamine => 2 H+ + 2,3-Bis(3-hydroxytetradecanoyl)-beta-D-glucosaminyl 1-phosphate + UMP  (cytosol)
   Genes: 471870.8.peg.623